Pathway: Biosynthesis of secondary metabolites - Paraburkholderia ginsengisoli (part 2 of 3)
KEGG pathway pgis01110
Organism: Paraburkholderia ginsengisoli (Prokaryotes > Bacteria > Betaproteobacteria > Paraburkholderia)
Derived from the reference map by orthology, which does not show that the pathway is active here.

[C5 isoprenoid biosynthesis, non-mevalonate pathway (module M00096, partly present)]
4. 4-(Cytidine 5'-diphospho)-2-C-methyl-D-erythritol <=> 2-Phospho-4-(cytidine 5'-diphospho)-2-C-methyl-D-erythritol. 4-(Cytidine 5'-diphospho)-2-C-methyl-D-erythritol + ATP <=> 2-Phospho-4-(cytidine 5'-diphospho)-2-C-methyl-D-erythritol + ADP (R05634, EC 2.7.1.148). Catalysed by 4-diphosphocytidyl-2-C-methyl-D-erythritol kinase: ispE (I6I06_09795).
5. 2-Phospho-4-(cytidine 5'-diphospho)-2-C-methyl-D-erythritol <=> 2-C-Methyl-D-erythritol 2,4-cyclodiphosphate. 2-Phospho-4-(cytidine 5'-diphospho)-2-C-methyl-D-erythritol <=> 2-C-Methyl-D-erythritol 2,4-cyclodiphosphate + CMP (R05637, EC 4.6.1.12). Catalysed by 2-C-methyl-D-erythritol 2,4-cyclodiphosphate synthase: I6I06_04545.
6. 2-C-Methyl-D-erythritol 2,4-cyclodiphosphate <=> 1-Hydroxy-2-methyl-2-butenyl 4-diphosphate. 2-C-Methyl-D-erythritol 2,4-cyclodiphosphate + 2 Reduced ferredoxin <=> 1-Hydroxy-2-methyl-2-butenyl 4-diphosphate + H2O + 2 Oxidized ferredoxin (R08689, EC 1.17.7.1). Catalysed by (E)-4-hydroxy-3-methylbut-2-enyl-diphosphate synthase: ispG (I6I06_01820). Alternatively: 1-Hydroxy-2-methyl-2-butenyl 4-diphosphate + H2O + Oxidized flavodoxin <=> 2-C-Methyl-D-erythritol 2,4-cyclodiphosphate + Reduced flavodoxin (R10859, EC 1.17.7.3). Catalysed by (E)-4-hydroxy-3-methylbut-2-enyl-diphosphate synthase: ispG.
7. 1-Hydroxy-2-methyl-2-butenyl 4-diphosphate <=> Isopentenyl diphosphate. 1-Hydroxy-2-methyl-2-butenyl 4-diphosphate + 2 Reduced ferredoxin + 2 H+ <=> Isopentenyl diphosphate + 2 Oxidized ferredoxin + H2O (R05884, EC 1.17.7.4). Catalysed by 4-hydroxy-3-methylbut-2-en-1-yl diphosphate reductase: ispH (I6I06_15670), ispH (I6I06_27995).
8. Isopentenyl diphosphate <=> Dimethylallyl diphosphate. Reaction R01123. No gene is listed for this step.

[Lysine biosynthesis, DAP aminotransferase pathway, aspartate => lysine (module M00527, partly present)]
1. L-Aspartate <=> 4-Phospho-L-aspartate. Reaction R00480 (I6I06_01995), as in step 1 of module M00018.
2. 4-Phospho-L-aspartate <=> L-Aspartate 4-semialdehyde. Reaction R02291 (asd), as in step 2 of module M00018.
3. L-Aspartate 4-semialdehyde <=> (2S,4S)-4-Hydroxy-2,3,4,5-tetrahydrodipicolinate. L-Aspartate 4-semialdehyde + Pyruvate <=> (2S,4S)-4-Hydroxy-2,3,4,5-tetrahydrodipicolinate + H2O (R10147, EC 4.3.3.7). Catalysed by 4-hydroxy-tetrahydrodipicolinate synthase: I6I06_01785, dapA (I6I06_19710), I6I06_27940.
4. (2S,4S)-4-Hydroxy-2,3,4,5-tetrahydrodipicolinate <=> 2,3,4,5-Tetrahydrodipicolinate. 2,3,4,5-Tetrahydrodipicolinate + NAD+ + H2O <=> (2S,4S)-4-Hydroxy-2,3,4,5-tetrahydrodipicolinate + NADH + H+ (R04198, EC 1.17.1.8). Catalysed by 4-hydroxy-tetrahydrodipicolinate reductase: dapB (I6I06_14510). Alternatively: 2,3,4,5-Tetrahydrodipicolinate + NADP+ + H2O <=> (2S,4S)-4-Hydroxy-2,3,4,5-tetrahydrodipicolinate + NADPH + H+ (R04199, EC 1.17.1.8). Catalysed by 4-hydroxy-tetrahydrodipicolinate reductase: dapB.
5. 2,3,4,5-Tetrahydrodipicolinate <=> LL-2,6-Diaminoheptanedioate. Reaction R07613. No gene is listed for this step.
6. LL-2,6-Diaminoheptanedioate <=> meso-2,6-Diaminoheptanedioate (R02735, EC 5.1.1.7). Catalysed by diaminopimelate epimerase: dapF (I6I06_10940).
7. meso-2,6-Diaminoheptanedioate <=> L-Lysine. meso-2,6-Diaminoheptanedioate <=> L-Lysine + CO2 (R00451, EC 4.1.1.20). Catalysed by diaminopimelate decarboxylase: lysA (I6I06_13380), lysA (I6I06_27725).

[Ornithine-ammonia cycle (module M00978, partly present)]
1. Ammonia <=> L-Glutamine. ATP + L-Glutamate + Ammonia <=> ADP + Orthophosphate + L-Glutamine (R00253, EC 6.3.1.2). Catalysed by glutamine synthetase: glnA (I6I06_01485), I6I06_24520.
2. L-Glutamine <=> Carbamoyl phosphate. 2 ATP + L-Glutamine + HCO3- + H2O <=> 2 ADP + Orthophosphate + L-Glutamate + Carbamoyl phosphate (R00575, EC 6.3.5.5). Catalysed by carbamoyl-phosphate synthase large subunit: carB (I6I06_00455); carbamoyl-phosphate synthase small subunit: carA (I6I06_00450).
3. Carbamoyl phosphate <=> L-Citrulline. Carbamoyl phosphate + L-Ornithine <=> Orthophosphate + L-Citrulline (R01398, EC 2.1.3.3). Catalysed by ornithine carbamoyltransferase: argF (I6I06_15380).
4. L-Citrulline <=> N-(L-Arginino)succinate. ATP + L-Citrulline + L-Aspartate <=> AMP + Diphosphate + N-(L-Arginino)succinate (R01954, EC 6.3.4.5). Catalysed by argininosuccinate synthase: I6I06_15375.
5. N-(L-Arginino)succinate <=> L-Arginine. N-(L-Arginino)succinate <=> Fumarate + L-Arginine (R01086, EC 4.3.2.1). Catalysed by argininosuccinate lyase: argH (I6I06_07730), I6I06_27300.
6. L-Arginine <=> CO2 + Ammonia. Reaction R13308. No gene is listed for this step.

[C10-C20 isoprenoid biosynthesis, bacteria (module M00364, partly present)]
1. Dimethylallyl diphosphate + Isopentenyl diphosphate <=> Geranyl diphosphate. Dimethylallyl diphosphate + Isopentenyl diphosphate <=> Diphosphate + Geranyl diphosphate (R01658, EC 2.5.1.1). Catalysed by farnesyl diphosphate synthase: I6I06_17575.
2. Geranyl diphosphate + Isopentenyl diphosphate <=> trans,trans-Farnesyl diphosphate. Geranyl diphosphate + Isopentenyl diphosphate <=> Diphosphate + trans,trans-Farnesyl diphosphate (R02003, EC 2.5.1.10). Catalysed by farnesyl diphosphate synthase: I6I06_17575.
3. trans,trans-Farnesyl diphosphate + Isopentenyl diphosphate <=> Geranylgeranyl diphosphate. Reaction R02061. No gene is listed for this step.

[Further reactions]
* trans,trans-Farnesyl diphosphate <=> Presqualene diphosphate. 2 trans,trans-Farnesyl diphosphate <=> Diphosphate + Presqualene diphosphate (R00702, EC 2.5.1.21). Catalysed by farnesyl-diphosphate farnesyltransferase: I6I06_26880.
* Presqualene diphosphate <=> Squalene. Presqualene diphosphate + NADPH + H+ <=> Diphosphate + Squalene + NADP+ (R02872, EC 2.5.1.21). Catalysed by farnesyl-diphosphate farnesyltransferase: I6I06_26880.
* 3-Oxo-OPC8-CoA <=> OPC6-CoA. OPC6-CoA + Acetyl-CoA <=> CoA + 3-Oxo-OPC8-CoA (R07891, EC 2.3.1.16). Catalysed by acetyl-CoA acyltransferase: I6I06_04375, I6I06_09440.
* 3-Oxo-OPC6-CoA <=> OPC4-CoA. OPC4-CoA + Acetyl-CoA <=> CoA + 3-Oxo-OPC6-CoA (R07895, EC 2.3.1.16). Catalysed by acetyl-CoA acyltransferase: I6I06_04375, I6I06_09440.
* 3-Oxo-OPC4-CoA <=> (+)-7-Isojasmonic acid CoA. (+)-7-Isojasmonic acid CoA + Acetyl-CoA <=> CoA + 3-Oxo-OPC4-CoA (R07899, EC 2.3.1.16). Catalysed by acetyl-CoA acyltransferase: I6I06_04375, I6I06_09440.
* Geranylgeranyl diphosphate <=> Prephytoene diphosphate. 2 Geranylgeranyl diphosphate <=> Diphosphate + Prephytoene diphosphate (R02065, EC 2.5.1.32). Catalysed by 15-cis-phytoene synthase: I6I06_04515.
* Prephytoene diphosphate <=> 15-cis-Phytoene. Prephytoene diphosphate <=> Diphosphate + 15-cis-Phytoene (R04218, EC 2.5.1.32). Catalysed by 15-cis-phytoene synthase: I6I06_04515.
* Acetyl-CoA <=> Acetoacetyl-CoA. 2 Acetyl-CoA <=> CoA + Acetoacetyl-CoA (R00238, EC 2.3.1.16, 2.3.1.9). Catalysed by acetyl-CoA C-acetyltransferase: I6I06_04375, I6I06_04660, I6I06_04690, I6I06_05460, I6I06_10370, I6I06_17940, I6I06_25855; acetyl-CoA acyltransferase: I6I06_04375, I6I06_09440.
* (S)-3-Hydroxy-3-methylglutaryl-CoA <=> (R)-Mevalonate. (R)-Mevalonate + CoA + 2 NADP+ <=> (S)-3-Hydroxy-3-methylglutaryl-CoA + 2 NADPH + 2 H+ (R02082, EC 1.1.1.34). Catalysed by hydroxymethylglutaryl-CoA reductase (NADPH): I6I06_02550.
* trans-Anhydromevalonate 5-phosphate <=> Isopentenyl phosphate. trans-Anhydromevalonate 5-phosphate <=> Isopentenyl phosphate + CO2 (R12895, EC 4.1.1.126). Catalysed by flavin prenyltransferase: I6I06_13785.
* Demethylmenaquinol <=> Menaquinol. Demethylmenaquinol + S-Adenosyl-L-methionine <=> Menaquinol + S-Adenosyl-L-homocysteine (R09736, EC 2.1.1.163). Catalysed by demethylmenaquinone methyltransferase / 2-methoxy-6-polyprenyl-1,4-benzoquinol methylase: ubiE.
* D-Fructose 6-phosphate <=> D-Mannose 6-phosphate. D-Mannose 6-phosphate <=> D-Fructose 6-phosphate (R00772, EC 5.3.1.8). Catalysed by mannose-1-phosphate guanylyltransferase / mannose-6-phosphate isomerase: I6I06_04245, I6I06_08445, I6I06_08720, I6I06_18700, I6I06_20300.
* D-Mannose 6-phosphate <=> D-Mannose 1-phosphate (R01818, EC 5.4.2.8). Catalysed by phosphomannomutase / phosphoglucomutase: I6I06_08350.
* D-Mannose 1-phosphate <=> GDP-mannose. GTP + D-Mannose 1-phosphate <=> Diphosphate + GDP-mannose (R00885, EC 2.7.7.13). Catalysed by mannose-1-phosphate guanylyltransferase / mannose-6-phosphate isomerase: I6I06_04245, I6I06_08445, I6I06_08720, I6I06_18700, I6I06_20300.
* L-Galactose <=> L-Galactono-1,4-lactone. L-Galactose + NAD+ <=> L-Galactono-1,4-lactone + NADH + H+ (R07675, EC 1.1.1.122). Catalysed by D-threo-aldose 1-dehydrogenase: I6I06_16915, I6I06_24005.
* Uroporphyrinogen III <=> Precorrin 2. 2 S-Adenosyl-L-methionine + Uroporphyrinogen III <=> 2 S-Adenosyl-L-homocysteine + Precorrin 2 (R03194, EC 2.1.1.107). Catalysed by uroporphyrin-III C-methyltransferase: cobA (I6I06_04105), cobA (I6I06_08135); uroporphyrinogen III methyltransferase / synthase: hemDX.
* Anthranilate <=> Anthraniloyl-CoA. ATP + Anthranilate + CoA <=> AMP + Diphosphate + Anthraniloyl-CoA (R00982, EC 6.2.1.32). Catalysed by 2-aminobenzoate-CoA ligase: I6I06_27445.
* Anthraniloyl-CoA <=> 2-Methylquinolin-4-ol. Anthraniloyl-CoA + 2 Malonyl-CoA <=> 2-Methylquinolin-4-ol + 3 CO2 + 3 CoA (R12049, EC 2.3.1.-). Catalysed by acyl carrier protein: acpP (I6I06_00225), I6I06_16230, I6I06_16235, I6I06_22000.
* Indoleglycerol phosphate <=> Indole. Indoleglycerol phosphate <=> Indole + D-Glyceraldehyde 3-phosphate (R02340, EC 4.2.1.20). Catalysed by tryptophan synthase alpha chain: I6I06_17300; tryptophan synthase beta chain: trpB.
* L-Methionine <=> S-Adenosyl-L-methionine. Orthophosphate + Diphosphate + S-Adenosyl-L-methionine <=> ATP + L-Methionine + H2O (R00177, EC 2.5.1.6). Catalysed by S-adenosylmethionine synthetase: I6I06_10930.
* Phosphoenolpyruvate <=> 3-Phosphonopyruvate (R00661, EC 5.4.2.9). Catalysed by phosphoenolpyruvate phosphomutase: aepX (I6I06_19275).
* 3-Phosphonopyruvate <=> Phosphonoacetaldehyde. 3-Phosphonopyruvate <=> Phosphonoacetaldehyde + CO2 (R04053, EC 4.1.1.82). Catalysed by phosphonopyruvate decarboxylase: aepY (I6I06_19280).
* L-Serine <=> O-Acetyl-L-serine. L-Serine + Acetyl-CoA <=> O-Acetyl-L-serine + CoA (R00586, EC 2.3.1.30). Catalysed by serine O-acetyltransferase: cysE (I6I06_01950), I6I06_26275.
* Prephenate <=> L-Arogenate. Oxaloacetate + L-Arogenate <=> L-Aspartate + Prephenate (R01731, EC 2.6.1.57). Catalysed by aromatic-amino-acid transaminase: I6I06_06455, I6I06_23585.
* L-Arogenate <=> L-Phenylalanine. L-Arogenate <=> L-Phenylalanine + H2O + CO2 (R00691, EC 4.2.1.51, 4.2.1.91). Catalysed by cyclohexadienyl dehydratase: I6I06_11785; chorismate mutase / prephenate dehydratase: pheA.
* 3-Dehydroshikimate <=> 3,4-Dihydroxybenzoate. 3-Dehydroshikimate <=> 3,4-Dihydroxybenzoate + H2O (R01627, EC 4.2.1.118). Catalysed by 3-dehydroshikimate dehydratase: I6I06_25160.
* L-Glutamate + L-Cysteine => gamma-L-Glutamyl-L-cysteine. ATP + L-Glutamate + L-Cysteine <=> ADP + Orthophosphate + gamma-L-Glutamyl-L-cysteine (R00894, EC 6.3.2.2). Catalysed by glutamate---cysteine ligase: gshA (I6I06_10080), I6I06_11470.
* L-Histidine => Hercynine. L-Histidine + 3 S-Adenosyl-L-methionine + H+ <=> Hercynine + 3 S-Adenosyl-L-homocysteine (R01169, EC 2.1.1.44). Catalysed by L-histidine Nalpha-methyltransferase: egtD (I6I06_27965).
* trans,trans-Farnesyl diphosphate <=> di-trans,poly-cis-Undecaprenyl diphosphate. trans,trans-Farnesyl diphosphate + 8 Isopentenyl diphosphate <=> di-trans,poly-cis-Undecaprenyl diphosphate + 8 Diphosphate (R06447, EC 2.5.1.31). Catalysed by undecaprenyl diphosphate synthase: uppS (I6I06_02865).
* trans,trans-Farnesyl diphosphate <=> all-trans-Octaprenyl diphosphate. trans,trans-Farnesyl diphosphate + 5 Isopentenyl diphosphate <=> all-trans-Octaprenyl diphosphate + 5 Diphosphate (R09248, EC 2.5.1.90). Catalysed by octaprenyl-diphosphate synthase: I6I06_14180.
* S-Farnesyl protein <=> Protein C-terminal S-farnesyl-L-cysteine. S-Farnesyl protein + H2O <=> Protein C-terminal S-farnesyl-L-cysteine + Peptide (R09845, EC 3.4.24.84). Catalysed by STE24 endopeptidase: I6I06_16785.
* Acyl-carrier protein + Malonyl-CoA <=> Malonyl-[acyl-carrier protein]. Malonyl-CoA + Acyl-carrier protein <=> CoA + Malonyl-[acyl-carrier protein] (R01626, EC 2.3.1.39). Catalysed by [acyl-carrier-protein] S-malonyltransferase: fabD (I6I06_00215).
* Acetyl-CoA <=> Malonyl-CoA. ATP + Acetyl-CoA + HCO3- <=> ADP + Orthophosphate + Malonyl-CoA (R00742, EC 6.4.1.2). Catalysed by acetyl-CoA carboxylase, biotin carboxylase subunit: I6I06_02545, accC (I6I06_14295); acetyl-CoA carboxylase carboxyl transferase subunit alpha: I6I06_01985; acetyl-CoA carboxylase carboxyl transferase subunit beta: I6I06_17305; acetyl-CoA carboxylase biotin carboxyl carrier protein: I6I06_14300.
* Acetaldehyde <=> Acetate. Acetaldehyde + NAD+ + H2O <=> Acetate + NADH + H+ (R00710, EC 1.2.1.3). Catalysed by aldehyde dehydrogenase (NAD+): I6I06_07635, I6I06_18545, I6I06_19210.
* Acetate <=> Acetyl-CoA. ATP + Acetate + CoA <=> AMP + Diphosphate + Acetyl-CoA (R00235, EC 6.2.1.1). Catalysed by acetyl-CoA synthetase: I6I06_01040, acs (I6I06_06355), I6I06_24130, acs (I6I06_24660).
* Propanoyl-CoA + Acetyl-CoA <=> 2-Methylacetoacetyl-CoA. Propanoyl-CoA + Acetyl-CoA <=> CoA + 2-Methylacetoacetyl-CoA (R00927, EC 2.3.1.16). Catalysed by acetyl-CoA acyltransferase: I6I06_04375, I6I06_09440.
* cis-beta-D-Glucosyl-2-hydroxycinnamate <=> cis-2-Hydroxycinnamate. cis-beta-D-Glucosyl-2-hydroxycinnamate + H2O <=> cis-2-Hydroxycinnamate + D-Glucose (R04998, EC 3.2.1.21). Catalysed by beta-glucosidase: I6I06_24800; beta-glucosidase: I6I06_19825.
* Acetaldehyde <=> Acetate. Acetaldehyde + NADP+ + H2O <=> Acetate + NADPH + H+ (R00711, EC 1.2.1.-). Catalysed by aldehyde dehydrogenase: I6I06_11250.
* Malonyl-CoA <=> Dodecanoyl-[acyl-carrier protein]. Malonyl-CoA + Acetyl-CoA <=> Dodecanoyl-[acyl-carrier protein] (R11671). Catalysed by 3-oxoacyl-[acyl-carrier protein] reductase: fabG (I6I06_00220), I6I06_03795, I6I06_03885, I6I06_05450, I6I06_06270, I6I06_06980, I6I06_07640, fabG (I6I06_16290), I6I06_18210, I6I06_25465; enoyl-[acyl-carrier protein] reductase I: fabI (I6I06_02595), fabI (I6I06_26060); [acyl-carrier-protein] S-malonyltransferase: fabD.
* 4-Hydroxybenzoyl-CoA <=> 4-Hydroxybenzoate. 4-Hydroxybenzoyl-CoA + H2O <=> 4-Hydroxybenzoate + CoA (R01301, EC 3.1.2.23). Catalysed by 4-hydroxybenzoyl-CoA thioesterase: I6I06_27435.
* Pyruvate <=> Phosphoenolpyruvate. ATP + Pyruvate + H2O <=> AMP + Phosphoenolpyruvate + Orthophosphate (R00199, EC 2.7.9.2). Catalysed by pyruvate, water dikinase: ppsA (I6I06_02930).
* Pyruvate <=> Phosphoenolpyruvate. ATP + Pyruvate <=> ADP + Phosphoenolpyruvate (R00200, EC 2.7.1.40). Catalysed by pyruvate kinase: pyk (I6I06_15030).
* Pyruvate <=> Acetyl-CoA. Pyruvate + CoA + NAD+ <=> Acetyl-CoA + CO2 + NADH + H+ (R00209, EC 1.2.1.104). Catalysed by pyruvate dehydrogenase E1 component: aceE (I6I06_01565), mdeB (I6I06_11385); dihydrolipoyl dehydrogenase: lpdA; pyruvate dehydrogenase E2 component (dihydrolipoyllysine-residue acetyltransferase): aceF (I6I06_01570).
* Oxaloacetate <=> Phosphoenolpyruvate. GTP + Oxaloacetate <=> GDP + Phosphoenolpyruvate + CO2 (R00431, EC 4.1.1.32). Catalysed by phosphoenolpyruvate carboxykinase (GTP): I6I06_11180.
* Oxaloacetate <=> Phosphoenolpyruvate. ITP + Oxaloacetate <=> IDP + Phosphoenolpyruvate + CO2 (R00726, EC 4.1.1.32). Catalysed by phosphoenolpyruvate carboxykinase (GTP): I6I06_11180.
* 4-Coumarate <=> 4-Hydroxystyrene. 4-Coumarate <=> 4-Hydroxystyrene + CO2 (R02952, EC 4.1.1.102). Catalysed by flavin prenyltransferase: I6I06_13785.
* Feruloyl-CoA <=> 4-Hydroxy-3-methoxyphenyl-beta-hydroxypropanoyl-CoA. Feruloyl-CoA + H2O <=> 4-Hydroxy-3-methoxyphenyl-beta-hydroxypropanoyl-CoA (R05772, EC 4.1.2.61). Catalysed by feruloyl-CoA hydratase/lyase: I6I06_26900.
* 4-Hydroxy-3-methoxyphenyl-beta-hydroxypropanoyl-CoA <=> 4-Hydroxy-3-methoxy-benzaldehyde. 4-Hydroxy-3-methoxyphenyl-beta-hydroxypropanoyl-CoA <=> 4-Hydroxy-3-methoxy-benzaldehyde + Acetyl-CoA (R05773, EC 4.1.2.61). Catalysed by feruloyl-CoA hydratase/lyase: I6I06_26900.
* Sinapyl alcohol <=> Syringyl lignin (R03919, EC 1.11.1.21). Catalysed by catalase-peroxidase: katG (I6I06_18325).
* Dopamine <=> 3,4-Dihydroxyphenylacetaldehyde. Dopamine + H2O + Oxygen <=> 3,4-Dihydroxyphenylacetaldehyde + Ammonia + Hydrogen peroxide (R04300, EC 1.4.3.21, 1.4.3.4). Catalysed by monoamine oxidase: I6I06_23540; primary-amine oxidase: I6I06_04060.
* L-Tyrosine <=> 3-(4-Hydroxyphenyl)pyruvate. L-Tyrosine + 2-Oxoglutarate <=> 3-(4-Hydroxyphenyl)pyruvate + L-Glutamate (R00734, EC 2.6.1.57, 2.6.1.9). Catalysed by histidinol-phosphate aminotransferase: I6I06_09820, I6I06_13615, I6I06_16605, I6I06_29075; aromatic-amino-acid transaminase: I6I06_06455, I6I06_23585.
* Coniferyl alcohol <=> Guaiacyl lignin (R02596, EC 1.11.1.21). Catalysed by catalase-peroxidase: katG.
* 4-Coumaryl alcohol <=> p-Hydroxyphenyl lignin (R04007, EC 1.11.1.21). Catalysed by catalase-peroxidase: katG.
* Dimethylallyl diphosphate <=> tRNA containing 6-isopentenyladenosine. Dimethylallyl diphosphate + tRNA adenine <=> Diphosphate + tRNA containing 6-isopentenyladenosine (R01122, EC 2.5.1.75). Catalysed by tRNA dimethylallyltransferase: miaA (I6I06_08995).
* Dimethylallyl diphosphate <=> 1-Hydroxy-2-methyl-2-butenyl 4-diphosphate. Dimethylallyl diphosphate + 2 Oxidized ferredoxin + H2O <=> 1-Hydroxy-2-methyl-2-butenyl 4-diphosphate + 2 Reduced ferredoxin + 2 H+ (R08210, EC 1.17.7.4). Catalysed by 4-hydroxy-3-methylbut-2-en-1-yl diphosphate reductase: ispH.
* Menaquinone <=> Menaquinol. Menaquinone + H+ + NADH <=> Menaquinol + NAD+ (R02964, EC 1.6.5.2). Catalysed by NAD(P)H dehydrogenase (quinone): I6I06_19695; NAD(P)H dehydrogenase (quinone): wrbA (I6I06_00865), I6I06_12970; NAD(P)H dehydrogenase (quinone): I6I06_24065.
* Phylloquinol <=> Phylloquinone. Phylloquinone + NADH + H+ <=> Phylloquinol + NAD+ (R03816, EC 1.6.5.2). Catalysed by NAD(P)H dehydrogenase (quinone): I6I06_19695; NAD(P)H dehydrogenase (quinone): wrbA, I6I06_12970; NAD(P)H dehydrogenase (quinone): I6I06_24065.
* L-Valine <=> 3-Methyl-2-oxobutanoic acid. L-Valine + Pyruvate <=> 3-Methyl-2-oxobutanoic acid + L-Alanine (R01215, EC 2.6.1.66). Catalysed by alanine-synthesizing transaminase: I6I06_04890.
* 2-Oxoglutarate <=> Succinyl-CoA. 2-Oxoglutarate + CoA + NAD+ <=> Succinyl-CoA + CO2 + NADH + H+ (R08549, EC 1.2.1.105). Catalysed by 2-oxoglutarate dehydrogenase E1 component: I6I06_05615; dihydrolipoyl dehydrogenase: lpdA; 2-oxoglutarate dehydrogenase E2 component (dihydrolipoamide succinyltransferase): odhB (I6I06_05610).
* L-Glutamate <=> 2-Oxoglutarate. 2 L-Glutamate + NADP+ <=> L-Glutamine + 2-Oxoglutarate + NADPH + H+ (R00114, EC 1.4.1.13). Catalysed by glutamate synthase (NADPH) large chain: I6I06_13450; glutamate synthase (NADPH) small chain: I6I06_13455.
* L-Glutamate <=> L-Glutamyl 5-phosphate. ATP + L-Glutamate <=> ADP + L-Glutamyl 5-phosphate (R00239, EC 2.7.2.11). Catalysed by glutamate 5-kinase: I6I06_14200.
* L-Glutamate <=> N-Acetyl-L-glutamate. Acetyl-CoA + L-Glutamate <=> CoA + N-Acetyl-L-glutamate (R00259, EC 2.3.1.1). Catalysed by glutamate N-acetyltransferase / amino-acid N-acetyltransferase: argJ (I6I06_14125); amino-acid N-acetyltransferase: argA (I6I06_01440).
* N-Acetyl-L-glutamate <=> N-Acetyl-L-glutamate 5-phosphate. ATP + N-Acetyl-L-glutamate <=> ADP + N-Acetyl-L-glutamate 5-phosphate (R02649, EC 2.7.2.8). Catalysed by acetylglutamate kinase: argB (I6I06_11000).
* Uroporphyrinogen I <=> Coproporphyrinogen I. Uroporphyrinogen I <=> Coproporphyrinogen I + 4 CO2 (R04972, EC 4.1.1.37). Catalysed by uroporphyrinogen decarboxylase: I6I06_11790.
* Protoporphyrin <=> Magnesium protoporphyrin. ATP + Protoporphyrin + Magnesium cation + H2O <=> ADP + Orthophosphate + Magnesium protoporphyrin + 2 H+ (R03877, EC 6.6.1.1). Catalysed by magnesium chelatase subunit I: I6I06_21785.
* Heme <=> Heme O. Heme + H2O + trans,trans-Farnesyl diphosphate <=> Heme O + Diphosphate (R07411, EC 2.5.1.141). Catalysed by heme o synthase: I6I06_09950.
* Heme O <=> Heme A. Heme O + H2O + 2 Acceptor <=> Heme A + 2 Reduced acceptor (R07412, EC 1.17.99.9). Catalysed by heme a synthase: I6I06_09955.
* Heme <=> Biliverdin-IX-delta. Heme + 3 Reduced acceptor + 3 Oxygen <=> Biliverdin-IX-delta + CO + Fe2+ + 3 Acceptor + 3 H2O (R11816, EC 1.14.99.58). Catalysed by heme oxygenase (biliverdin-IX-beta and delta-forming): I6I06_10705.
* 3-Phospho-D-glycerate <=> 3-Phospho-D-glyceroyl phosphate. ATP + 3-Phospho-D-glycerate <=> ADP + 3-Phospho-D-glyceroyl phosphate (R01512, EC 2.7.2.3). Catalysed by phosphoglycerate kinase: I6I06_15025.
* 3-Phospho-D-glycerate <=> 3-Phosphonooxypyruvate. 3-Phospho-D-glycerate + NAD+ <=> 3-Phosphonooxypyruvate + NADH + H+ (R01513, EC 1.1.1.95). Catalysed by D-3-phosphoglycerate dehydrogenase / 2-oxoglutarate reductase: I6I06_11185.
* L-Serine <=> Pyruvate. L-Serine <=> Pyruvate + Ammonia (R00220, EC 4.3.1.17, 4.3.1.19). Catalysed by L-serine dehydratase: I6I06_11825, I6I06_22160; threonine dehydratase: ilvA (I6I06_03590), I6I06_04565, ilvA (I6I06_09530).
* L-Serine <=> O-Phospho-L-serine. O-Phospho-L-serine + H2O <=> L-Serine + Orthophosphate (R00582, EC 3.1.3.3). Catalysed by phosphoserine phosphatase: serB (I6I06_04645).
* O-Phospho-L-serine <=> 3-Phosphonooxypyruvate. O-Phospho-L-serine + 2-Oxoglutarate <=> 3-Phosphonooxypyruvate + L-Glutamate (R04173, EC 2.6.1.52). Catalysed by phosphoserine aminotransferase: serC (I6I06_16595).
* L-Cystathionine <=> L-Homocysteine. L-Cystathionine + H2O <=> L-Homocysteine + Ammonia + Pyruvate (R01286, EC 4.4.1.13). Catalysed by cysteine-S-conjugate beta-lyase: I6I06_04650.
* L-Homocysteine <=> L-Methionine. 5-Methyltetrahydrofolate + L-Homocysteine <=> Tetrahydrofolate + L-Methionine (R00946, EC 2.1.1.13). Catalysed by 5-methyltetrahydrofolate--homocysteine methyltransferase: I6I06_10300, metH (I6I06_10305).
* 2-(2'-Methylthio)ethylmalic acid <=> 3-(2'-Methylthio)ethylmalic acid (R08620, EC 4.2.1.170). Catalysed by 3-isopropylmalate/(R)-2-methylmalate dehydratase large subunit: leuC, I6I06_24740.
* 2-Oxo-5-methylthiopentanoic acid <=> Homomethionine. 2-Oxo-5-methylthiopentanoic acid + L-Amino acid <=> Homomethionine + 2-Oxo acid (R08622, EC 2.6.1.-). Catalysed by branched-chain amino acid aminotransferase: I6I06_15010.
* L-Homocysteine <=> L-Methionine. 5-Methyltetrahydropteroyltri-L-glutamate + L-Homocysteine <=> Tetrahydropteroyltri-L-glutamate + L-Methionine (R04405, EC 2.1.1.14). Catalysed by 5-methyltetrahydropteroyltriglutamate--homocysteine methyltransferase: metE (I6I06_23380).
* D-Glycerate <=> 2-Phospho-D-glycerate. D-Glycerate + ATP <=> 2-Phospho-D-glycerate + ADP (R08572, EC 2.7.1.165). Catalysed by glycerate 2-kinase: I6I06_04490.
* 2-Phospho-D-glycerate <=> Phosphoenolpyruvate. 2-Phospho-D-glycerate <=> Phosphoenolpyruvate + H2O (R00658, EC 4.2.1.11). Catalysed by enolase 1/2/3: eno (I6I06_01725).
* 2-Phospho-D-glycerate <=> 3-Phospho-D-glycerate (R01518, EC 5.4.2.11). Catalysed by 2,3-bisphosphoglycerate-dependent phosphoglycerate mutase: gpmA (I6I06_10045); 2,3-bisphosphoglycerate-dependent phosphoglycerate mutase: I6I06_14665.
* Ammonia <=> L-Glutamine. L-Glutamine + H2O <=> L-Glutamate + Ammonia (R00256, EC 6.3.5.5). Catalysed by carbamoyl-phosphate synthase large subunit: carB; carbamoyl-phosphate synthase small subunit: carA.
* L-Proline <=> (S)-1-Pyrroline-5-carboxylate. L-Proline + NAD+ <=> (S)-1-Pyrroline-5-carboxylate + NADH + H+ (R01248, EC 1.5.1.2). Catalysed by pyrroline-5-carboxylate reductase: I6I06_09155.
* L-Proline <=> (S)-1-Pyrroline-5-carboxylate. L-Proline + NADP+ <=> (S)-1-Pyrroline-5-carboxylate + NADPH + H+ (R01251, EC 1.5.1.2). Catalysed by pyrroline-5-carboxylate reductase: I6I06_09155.
* L-Proline <=> (S)-1-Pyrroline-5-carboxylate. L-Proline + Quinone <=> (S)-1-Pyrroline-5-carboxylate + Hydroquinone (R01253, EC 1.5.5.2). Catalysed by RHH-type transcriptional regulator, proline utilization regulon repressor / proline dehydrogenase / delta 1-pyrroline-5-carboxylate dehydrogenase: putA (I6I06_11810).
* ATP + Glycerol <=> ADP + sn-Glycerol 3-phosphate (R00847, EC 2.7.1.30). Catalysed by glycerol kinase: glpK (I6I06_14785).
* Links 1-Acylglycerol and Glycerol. 1-Acylglycerol + H2O <=> Glycerol + Fatty acid (R01351, EC 3.1.1.23). Catalysed by acylglycerol lipase: I6I06_16685.
* Links D-Glyceraldehyde and D-Glycerate. D-Glyceraldehyde + NAD+ + H2O <=> D-Glycerate + NADH + H+ (R01752, EC 1.2.1.3). Catalysed by aldehyde dehydrogenase (NAD+): I6I06_07635, I6I06_18545, I6I06_19210.
* Links Triacylglycerol and 1,2-Diacyl-sn-glycerol. Triacylglycerol + H2O <=> 1,2-Diacyl-sn-glycerol + Fatty acid (R02250, EC 3.1.1.3). Catalysed by triacylglycerol lipase: I6I06_29385.
* Phosphatidate <=> CDP-diacylglycerol. CDP-diacylglycerol + H2O <=> CMP + Phosphatidate (R01797, EC 3.6.1.26). Catalysed by CDP-diacylglycerol pyrophosphatase: I6I06_24390.
* CDP-diacylglycerol <=> Phosphatidylserine. CDP-diacylglycerol + L-Serine <=> CMP + Phosphatidylserine (R01800, EC 2.7.8.8). Catalysed by CDP-diacylglycerol---serine O-phosphatidyltransferase: pssA (I6I06_06835).
* Phosphatidylserine <=> Phosphatidylethanolamine. Phosphatidylserine <=> Phosphatidylethanolamine + CO2 (R02055, EC 4.1.1.65). Catalysed by phosphatidylserine decarboxylase: I6I06_06840.
* Phosphatidate <=> CDP-diacylglycerol. CTP + Phosphatidate <=> Diphosphate + CDP-diacylglycerol (R01799, EC 2.7.7.41). Catalysed by phosphatidate cytidylyltransferase: I6I06_02870, I6I06_04000.
* Phosphatidate <=> 1-Acyl-sn-glycerol 3-phosphate. Phosphatidate + CoA <=> 1-Acyl-sn-glycerol 3-phosphate + Acyl-CoA (R02241, EC 2.3.1.51). Catalysed by 1-acyl-sn-glycerol-3-phosphate acyltransferase: I6I06_08540, I6I06_09335.
* Phosphatidylcholine <=> 1,2-Diacyl-sn-glycerol. Phosphatidylcholine + H2O <=> 1,2-Diacyl-sn-glycerol + Choline phosphate (R01312, EC 3.1.4.3). Catalysed by phospholipase C: I6I06_01060, I6I06_21980, I6I06_27695.
* 1,2-Diacyl-sn-glycerol <=> Phosphatidate. ATP + 1,2-Diacyl-sn-glycerol <=> ADP + Phosphatidate (R02240, EC 2.7.1.107). Catalysed by diacylglycerol kinase (ATP): I6I06_06185, I6I06_06890.
* Phosphatidylethanolamine <=> 1,2-Diacyl-sn-glycerol. Phosphatidylethanolamine + H2O <=> 1,2-Diacyl-sn-glycerol + Ethanolamine phosphate (R02052, EC 3.1.4.3). Catalysed by phospholipase C: I6I06_01060, I6I06_21980, I6I06_27695.
* ADP <=> ATP. ATP + NDP <=> ADP + Nucleoside triphosphate (R00331, EC 2.7.4.6). Catalysed by nucleoside-diphosphate kinase: ndk (I6I06_01805).
* L-Glutamate 5-semialdehyde <=> L-Glutamyl 5-phosphate. L-Glutamate 5-semialdehyde + Orthophosphate + NADP+ <=> L-Glutamyl 5-phosphate + NADPH + H+ (R03313, EC 1.2.1.41). Catalysed by glutamate-5-semialdehyde dehydrogenase: I6I06_14540.
